Pathway: Phenylalanine metabolism - Azoarcus sp. KH32C
KEGG pathway aza00360
Organism: Azoarcus sp. KH32C (Prokaryotes > Bacteria > Betaproteobacteria > Azoarcus)
Derived from the reference map by orthology, which does not show that the pathway is active here.
Class: Metabolism > Amino acid metabolism

Phenylacetate degradation, phenylaxetate => acetyl-CoA/succinyl-CoA (module M00878, partly present):
(1) Phenylacetic acid => Phenylacetyl-CoA. ATP + Phenylacetic acid + CoA <=> AMP + Diphosphate + Phenylacetyl-CoA (R02539, EC 6.2.1.30). Catalysed by phenylacetate-CoA ligase: paaK (AZKH_0413), padJ (AZKH_2896), paaK (AZKH_p0140).
(2) Phenylacetyl-CoA => 2-(1,2-Epoxy-1,2-dihydrophenyl)acetyl-CoA. Phenylacetyl-CoA + Oxygen + NADPH + H+ <=> 2-(1,2-Epoxy-1,2-dihydrophenyl)acetyl-CoA + H2O + NADP+ (R09838, EC 1.14.13.149). Catalysed by ring-1,2-phenylacetyl-CoA epoxidase subunit PaaA: paaA (AZKH_0414); ring-1,2-phenylacetyl-CoA epoxidase subunit PaaB: paaB (AZKH_0415); ring-1,2-phenylacetyl-CoA epoxidase subunit PaaC: paaC (AZKH_0416); ring-1,2-phenylacetyl-CoA epoxidase subunit PaaD: paaD (AZKH_0417); ring-1,2-phenylacetyl-CoA epoxidase subunit PaaE: paaE (AZKH_0418).
(3) 2-(1,2-Epoxy-1,2-dihydrophenyl)acetyl-CoA <=> 2-Oxepin-2(3H)-ylideneacetyl-CoA (R09837, EC 5.3.3.18). Catalysed by 2-(1,2-epoxy-1,2-dihydrophenyl)acetyl-CoA isomerase: paaG (AZKH_0410), AZKH_2285, AZKH_2344, AZKH_4259.
(4) 2-Oxepin-2(3H)-ylideneacetyl-CoA => 3-Oxo-5,6-dehydrosuberyl-CoA semialdehyde. Reaction R09836. No gene is listed for this step.
(5) 3-Oxo-5,6-dehydrosuberyl-CoA semialdehyde => 3-Oxo-5,6-dehydrosuberyl-CoA. Reaction R09820. No gene is listed for this step.
(6) 3-Oxo-5,6-dehydrosuberyl-CoA => 5-Carboxy-2-pentenoyl-CoA. 3-Oxo-5,6-dehydrosuberyl-CoA + CoA <=> 5-Carboxy-2-pentenoyl-CoA + Acetyl-CoA (R09839, EC 2.3.1.223). Catalysed by 2-(1,2-epoxy-1,2-dihydrophenyl)acetyl-CoA isomerase: paaG, AZKH_2285, AZKH_2344, AZKH_4259.
(7) 5-Carboxy-2-pentenoyl-CoA => (3S)-3-Hydroxyadipyl-CoA. 5-Carboxy-2-pentenoyl-CoA + H2O <=> (3S)-3-Hydroxyadipyl-CoA (R06942, EC 4.2.1.17). Catalysed by enoyl-CoA hydratase: AZKH_0739, abmC (AZKH_1857), AZKH_3414.
(8) (3S)-3-Hydroxyadipyl-CoA => 3-Oxoadipyl-CoA. (3S)-3-Hydroxyadipyl-CoA + NAD+ <=> 3-Oxoadipyl-CoA + NADH + H+ (R06941, EC 1.1.1.157). Catalysed by 3-hydroxybutyryl-CoA dehydrogenase: paaH (AZKH_0411), paaH (AZKH_1856), AZKH_2291, AZKH_2351, hbdA (AZKH_3127), AZKH_3413, paaH (AZKH_4504), paaH (AZKH_p0481).
(9) 3-Oxoadipyl-CoA => Succinyl-CoA. Reaction R00829. No gene is listed for this step.

Further reactions:
trans-Cinnamate => cis-3-(3-Carboxyethenyl)-3,5-cyclohexadiene-1,2-diol. trans-Cinnamate + Oxygen + NADH + H+ <=> cis-3-(3-Carboxyethenyl)-3,5-cyclohexadiene-1,2-diol + NAD+ (R06783, EC 1.14.12.19). Catalysed by 3-phenylpropionate/trans-cinnamate dioxygenase ferredoxin component: fdx (AZKH_2784).
trans-3-Hydroxycinnamate => trans-2,3-Dihydroxycinnamate. trans-3-Hydroxycinnamate + Oxygen + NADH + H+ <=> trans-2,3-Dihydroxycinnamate + H2O + NAD+ (R06787, EC 1.14.13.127). Catalysed by 3-(3-hydroxy-phenyl)propionate hydroxylase: AZKH_2696, AZKH_4363.
3-(3-Hydroxyphenyl)propanoic acid => 3-(2,3-Dihydroxyphenyl)propanoate. 3-(3-Hydroxyphenyl)propanoic acid + Oxygen + NADH + H+ <=> 3-(2,3-Dihydroxyphenyl)propanoate + H2O + NAD+ (R06786, EC 1.14.13.127). Catalysed by 3-(3-hydroxy-phenyl)propionate hydroxylase: AZKH_2696, AZKH_4363.
Phenylpropanoate => cis-3-(Carboxy-ethyl)-3,5-cyclo-hexadiene-1,2-diol. Phenylpropanoate + Oxygen + NADH + H+ <=> cis-3-(Carboxy-ethyl)-3,5-cyclo-hexadiene-1,2-diol + NAD+ (R06782, EC 1.14.12.19). Catalysed by 3-phenylpropionate/trans-cinnamate dioxygenase ferredoxin component: fdx.
Phenylacetyl-CoA => Phenylglyoxylyl-CoA. Phenylacetyl-CoA + H2O + 2 Quinone <=> Phenylglyoxylyl-CoA + 2 Hydroquinone (R07222, EC 1.17.5.1). Catalysed by phenylacetyl-CoA:acceptor oxidoreductase accessory protein: padA (AZKH_2905); phenylacetyl-CoA:acceptor oxidoreductase: padB (AZKH_2904); phenylacetyl-CoA:acceptor oxidoreductase 27-kDa subunit: padC (AZKH_2903); phenylacetyl-CoA:acceptor oxidoreductase 26-kDa subunit: padD (AZKH_2902).
Phenylglyoxylyl-CoA => alpha-Oxo-benzeneacetic acid. Phenylglyoxylyl-CoA + H2O <=> alpha-Oxo-benzeneacetic acid + CoA (R07294, EC 3.1.2.25). Catalysed by phenylacetyl-CoA:acceptor oxidoreductase accessory protein: padA; phenylacetyl-CoA:acceptor oxidoreductase: padB; phenylacetyl-CoA:acceptor oxidoreductase 27-kDa subunit: padC; phenylacetyl-CoA:acceptor oxidoreductase 26-kDa subunit: padD.
alpha-Oxo-benzeneacetic acid => Benzoyl-CoA. alpha-Oxo-benzeneacetic acid + CoA + NAD+ <=> Benzoyl-CoA + CO2 + NADH + H+ (R02450, EC 1.2.1.58). Catalysed by phenylglyoxylate dehydrogenase alpha subunit: padG (AZKH_2899); phenylglyoxylate dehydrogenase beta subunit: padI (AZKH_2897); phenylglyoxylate dehydrogenase gamma subunit: padE (AZKH_2901); phenylglyoxylate dehydrogenase delta subunit: padF (AZKH_2900); phenylglyoxylate dehydrogenase epsilon subunit: padH (AZKH_2898).
Phenylacetyl-CoA => Phenylacetic acid. Phenylacetyl-CoA + H2O <=> Phenylacetic acid + CoA (R09840, EC 3.1.2.-). Catalysed by acyl-CoA thioesterase: paaI (AZKH_0412).
Phenylpyruvate <=> L-Phenylalanine. L-Phenylalanine + 2-Oxoglutarate <=> Phenylpyruvate + L-Glutamate (R00694, EC 2.6.1.57, 2.6.1.9). Catalysed by histidinol-phosphate aminotransferase: hisC (AZKH_0756), AZKH_4412; aromatic-amino-acid transaminase: AZKH_0438, tyrB (AZKH_2862).
D-Phenylalanine => Phenylpyruvate. D-Phenylalanine + H2O + Quinone <=> Phenylpyruvate + Ammonia + Hydroquinone (R01374, EC 1.4.5.1). Catalysed by D-amino-acid dehydrogenase: AZKH_0393, dadA (AZKH_0862), AZKH_p0006.
Phenylpyruvate => 2-Hydroxyphenylacetate. Phenylpyruvate + Oxygen <=> 2-Hydroxyphenylacetate + CO2 (R01372, EC 1.13.11.27). Catalysed by 4-hydroxyphenylpyruvate dioxygenase: hppD (AZKH_p0307), hppD (AZKH_p0548).
Phenylacetaldehyde <=> Phenylacetic acid. Phenylacetaldehyde + NAD+ + H2O <=> Phenylacetic acid + NADH + H+ (R02536, EC 1.2.1.39). Catalysed by phenylacetaldehyde dehydrogenase: gabD (AZKH_3024), betB (AZKH_p0022).
D-Phenylalanine <=> Phenylpyruvate. D-Phenylalanine + 2-Oxoglutarate <=> Phenylpyruvate + D-Glutamate (R01582, EC 2.6.1.21). Catalysed by D-alanine transaminase: AZKH_0139.
2-Phenylacetamide => Phenylacetic acid. 2-Phenylacetamide + H2O <=> Phenylacetic acid + Ammonia (R02540, EC 3.5.1.4). Catalysed by amidase: AZKH_p0016.
